One subsystem of AGORA2 Streptococcus pneumoniae GA43257, a genome-scale metabolic model of Streptococcus pneumoniae GA43257, version 2.01: 22 reactions and 15 genes.

1. Carbamoyl-Phosphate Synthase (Glutamine-Hydrolysing), EC 6.3.5.5
   2 ATP + L-glutamine + H2O + Bicarbonate → 2 ADP + Carbamoyl phosphate + L-glutamate + 2 H+ + phosphate  (cytosol)
   Genes: 760816.3.1228_1.peg or 760816.3.1229_4.peg
   Rhea 18636; KEGG R00575; MetaNetX MNXR96485

2. aspartate carbamoyltransferase, EC 2.1.3.2
   L-aspartate + Carbamoyl phosphate → N-Carbamoyl-L-aspartate + H+ + phosphate  (cytosol)
   Genes: 760816.3.1230_5.peg
   Rhea 20016; KEGG R01397; MetaNetX MNXR96080

3. Dihydroorotase, EC 3.5.2.3
   (S)-dihydroorotate + H2O ⇌ N-Carbamoyl-L-aspartate + H+  (cytosol)
   Genes: 760816.3.691_6.peg
   Rhea 24299; KEGG R01993; MetaNetX MNXR97428

4. CTP Synthase (Glutamine), EC 6.3.4.2
   ATP + L-glutamine + H2O + UTP → ADP + CTP + L-glutamate + 2 H+ + phosphate  (cytosol)
   Genes: 760816.3.473_19.peg
   Rhea 26429; KEGG R00573; MetaNetX MNXR96945

5. Fumarate dependent DHORD, EC 1.3.98.1
   (S)-dihydroorotate + Fumarate → Orotate + Succinate  (cytosol)
   Genes: 760816.3.1101_9.peg

6. Orotidine-5-phosphate pyrophosphate phosphoribosyltransferase, EC 2.4.2.10
   Orotate + 5-Phospho-alpha-D-ribose 1-diphosphate → Orotidine 5-phosphate + Diphosphate  (cytosol)
   Genes: 760816.3.1161_13.peg
   MetaNetX MNXR69599

7. Orotidine-5-Phosphate Decarboxylase, EC 4.1.1.23
   H+ + Orotidine 5-phosphate → CO2 + UMP  (cytosol)
   Genes: 760816.3.1162_14.peg
   Rhea 11599; KEGG R00965; MetaNetX MNXR102190

8. Uridine Kinase (ATP:Uridine), EC 2.7.1.213, 2.7.1.48
   ATP + Uridine → ADP + H+ + UMP  (cytosol)
   Genes: CN15_RS06480
   KEGG R00964; MetaNetX MNXR105162

9. cytidine kinase (dCTP:Cytidine), EC 2.7.1.48
   Cytidine + dCTP → CMP + dCDP + H+  (cytosol)
   Genes: CN15_RS06480
   MetaNetX MNXR73903

10. cytidine kinase (dUTP:Cytidine), EC 2.7.1.48
   Cytidine + dUTP → CMP + dUDP + H+  (cytosol)
   Genes: CN15_RS06480
   MetaNetX MNXR73904

11. cytidine kinase (dATP:Cytidine), EC 2.7.1.48
   Cytidine + dATP → CMP + dADP + H+  (cytosol)
   Genes: CN15_RS06480
   MetaNetX MNXR59265

12. cytidine kinase (dGTP:Cytidine), EC 2.7.1.48
   Cytidine + dGTP → CMP + dGDP + H+  (cytosol)
   Genes: CN15_RS06480
   MetaNetX MNXR73843

13. cytidine kinase (dTTP:Cytidine), EC 2.7.1.48
   Cytidine + dTTP → CMP + dTDP + H+  (cytosol)
   Genes: CN15_RS06480
   MetaNetX MNXR73844

14. uridine kinase (GTP:Uridine), EC 2.7.1.48
   GTP + Uridine → GDP + H+ + UMP  (cytosol)
   Genes: CN15_RS06480
   KEGG R00968; MetaNetX MNXR105163

15. uridine kinase (ITP:Uridine), EC 2.7.1.48
   ITP(3-) + Uridine → H+ + IDP(3-) + UMP  (cytosol)
   Genes: CN15_RS06480
   KEGG R00970; MetaNetX MNXR105164

16. uridine kinase (UTP:Uridine), EC 2.7.1.48
   Uridine + UTP → H+ + UDP + UMP  (cytosol)
   Genes: CN15_RS06480
   MetaNetX MNXR73712

17. uridine kinase (dCTP:Uridine), EC 2.7.1.48
   dCTP + Uridine → dCDP + H+ + UMP  (cytosol)
   Genes: CN15_RS06480
   MetaNetX MNXR73895

18. uridine kinase (dUTP:Uridine), EC 2.7.1.48
   dUTP + Uridine → dUDP + H+ + UMP  (cytosol)
   Genes: CN15_RS06480
   MetaNetX MNXR73896

19. uridine kinase (dATP:Uridine), EC 2.7.1.48
   dATP + Uridine → dADP + H+ + UMP  (cytosol)
   Genes: CN15_RS06480
   MetaNetX MNXR59266

20. uridine kinase (dGTP:Uridine), EC 2.7.1.48
   dGTP + Uridine → dGDP + H+ + UMP  (cytosol)
   Genes: CN15_RS06480
   MetaNetX MNXR73814

21. uridine kinase (dTTP:Uridine), EC 2.7.1.48
   dTTP + Uridine → dTDP + H+ + UMP  (cytosol)
   Genes: CN15_RS06480
   MetaNetX MNXR73845

22. yUMP synthetase, EC 4.2.1.70
   alpha-D-Ribose 5-phosphate + uracil ⇌ H2O + Pseudouridine 5-phosphate  (cytosol)
   Genes: (CN15_RS10860 and CN15_RS06470) or (unknown gene and CN15_RS07820 and unknown gene and (CN15_RS04745 or CN15_RS08965) and CN15_RS12030 and unknown gene)
   MetaNetX MNXR70083

Subsystem: Pyrimidine synthesis